One subsystem of KBase model GCF_000007525.1, a genome-scale metabolic model of Bifidobacterium longum NCC2705: 16 reactions.
The model file names no subsystems; reactions are grouped by the subsystem or pathway that their identifiers have in BiGG, VMH, KEGG or MetaCyc, so a group may be only a fragment of its pathway.

1. (R)-3-Hydroxytetradecanoly-[acyl-carrier-protein]:UDP-N-acetyl-glucosamine 3-O-(3-hydroxytetradecanoyl)transferase, EC 2.3.1.129
   UDP-N-acetylglucosamine + H+ + HMA → UDP-3-O-(beta-hydroxymyristoyl)-N-acetylglucosamine + ACP  (cytosol)
   KEGG R04567

2. UDP-3-O-[(3R)-3-hydroxymyristoyl]-N-acetylglucosamine amidohydrolase, EC 3.5.1.108
   H2O + UDP-3-O-(beta-hydroxymyristoyl)-N-acetylglucosamine → Acetate + UDP-3-O-(beta-hydroxymyristoyl)-D-glucosamine  (cytosol)
   KEGG R04587

3. (3R)-3-hydroxymyristoyl-[acyl-carrier protein]:UDP-3-O-[(3R)-3-hydroxymyristoyl]-alpha-D-glucosamine N-acetyltransferase, EC 2.3.1.191
   UDP-3-O-(beta-hydroxymyristoyl)-D-glucosamine + HMA → UDP-2,3-bis(3-hydroxytetradecanoyl)glucosamine + ACP  (cytosol)
   KEGG R04550

4. UDP-2,3-bis(3-hydroxytetradecanoyl)glucosamine:2,3-bis-(3-hydroxytetradecanoyl)-alpha-D-glucosaminyl-1-phosphate 2,3-bis(3-hydroxytetradecanoyl)-glucosaminyltransferase, EC 2.4.1.182
   UDP-2,3-bis(3-hydroxytetradecanoyl)glucosamine + Lipid X → UDP + Lipid A disaccharide  (cytosol)
   KEGG R04606

5. ATP:2,3,2',3'-tetrakis(3-hydroxytetradecanoyl)-D-glucosaminyl-beta-D-1,6-glucosaminyl-alpha-phosphate 4-O'-phosphotransferase, EC 2.7.1.130
   ATP + Lipid A disaccharide → ADP + H+ + Lipid IV(A)  (cytosol)
   KEGG R04657

6. CMP-3-deoxy-D-manno-oct-2-ulosonate:lipid IVA 3-deoxy-D-manno-oct-2-ulosonate transferase, EC 2.4.99.12
   CMP-KDO + Lipid IV(A) → CMP + H+ + KDO-lipid IV(A)  (cytosol)
   KEGG R04658

7. CMP-3-deoxy-D-manno-oct-2-ulosonate:(KDO)-lipid IVA 3-deoxy-D-manno-oct-2-ulosonate transferase, EC 2.4.99.13
   CMP-KDO + KDO-lipid IV(A) → CMP + H+ + kdo2-lipid iva  (cytosol)
   KEGG R06285

8. Endotoxin Synthesis (lauroyl transferase), EC 2.3.1.-, 2.3.1.241
   kdo2-lipid iva + Dodecanoyl-ACP → Lauroyl-KDO2-lipid IV(A) + ACP  (cytosol)
   KEGG R05146

9. Endotoxin Synthesis (myristoyl transferase), EC 2.3.1.-
   Lauroyl-KDO2-lipid IV(A) + Myristoyl-ACP → kdo2-lipid a + ACP  (cytosol)
   KEGG R05075

10. UDP-2,3-bis[(3R)-3-hydroxymyristoyl]-alpha-D-glucosamine 2,3-bis[(3R)-3-hydroxymyristoyl]-beta-D-glucosaminyl 1-phosphate phosphohydrolase, EC 3.6.1.54
   H2O + UDP-2,3-bis(3-hydroxytetradecanoyl)glucosamine → 2 H+ + UMP + Lipid X  (cytosol)
   KEGG R04549

11. D-glycero-beta-D-manno-heptose-7-phosphate aldose-ketose-isomerase, EC 5.3.1.28
   Sedoheptulose7-phosphate → D-Glycero-D-manno-heptose7-phosphate  (cytosol)
   KEGG R09768

12. ATP:D-glycero-beta-D-manno-heptose 7-phosphate 1-phosphotransferase, EC 2.7.1.167
   ATP + D-Glycero-D-manno-heptose7-phosphate → ADP + H+ + D-Glycero-D-manno-heptose1-7-bisphosphate  (cytosol)
   KEGG R05646

13. D-glycero-beta-D-manno-heptose 1,7-bisphosphate 7-phosphohydrolase, EC 3.1.3.82
   H2O + D-Glycero-D-manno-heptose1-7-bisphosphate → Phosphate + D-Glycero-D-manno-heptose1-phosphate  (cytosol)
   KEGG R05647

14. ATP:D-glycero-beta-D-manno-heptose 1-phosphate adenylyltransferase, EC 2.7.7.70
   ATP + D-Glycero-D-manno-heptose1-phosphate → PPi + ADP-D-glycero-D-manno-heptose  (cytosol)
   KEGG R05644

15. ADP-D-glycero-D-manno-heptose 6-epimerase, EC 5.1.3.20
   ADP-D-glycero-D-manno-heptose → ADP-L-glycero-D-manno-heptose  (cytosol)
   KEGG R05176

16. CTP:3-deoxy-D-manno-octulosonate cytidylyltransferase, EC 2.7.7.38
   CTP + KDO → PPi + H+ + CMP-KDO  (cytosol)
   KEGG R03351

Subsystem: Lipopolysaccharide biosynthesis